One subsystem of reduced_model_S42 (LewisLabUCSD/iCHO3K), a genome-scale metabolic model of an organism or community that the file does not name: 189 reactions and 34 genes.

- dimethylallyl diphosphate + isopentenyl diphosphate → diphosphate + geranyl diphosphate in the cytosol. Dimethylallyltranstransferase (EC 2.5.1.1), encoded by Ggps1.
- isopentenyl diphosphate [cytosol] + geranyl diphosphate [cytosol] ⇌ diphosphate [mitochondrion] + farnesyl diphosphate [cytosol]. GAUGE-R02003, encoded by Fdps or Ggps1.
- diphosphate + presqualene diphosphate ⇌ 2 farnesyl diphosphate in the cytosol. Farnesyl-Diphosphate:Farnesyl-Diphosphate Farnesyltransferase, encoded by Fdft1.
- dimethylallyl diphosphate + farnesyl diphosphate ⇌ diphosphate + trans,trans,cis-geranyl-geranyl-pp in the cytosol. RE3372, no gene assigned.
- isopentenyl diphosphate + farnesyl diphosphate → diphosphate + trans,trans,cis-geranyl-geranyl-pp in the cytosol. farnesyltranstransferase (EC 2.5.1.29), encoded by Ggps1.
- isopentenyl diphosphate + geranyl diphosphate → diphosphate + farnesyl diphosphate in the cytosol. Geranyltranstransferase (EC 2.5.1.10), encoded by Ggps1.
- 2 H+ + 2 NADPH + hydroxymethylglutaryl coa c27h39n7o20p3s → CoA + 2 NADP+ + (r)-mevalonate; 3,5-dihydroxy-3-methylvaleric acid in the peroxisome. Hydroxymethylglutaryl CoA reductase (ir) (EC 1.1.1.34), encoded by Hmgcr.
- atp c10h12n5o13p3 + (r)-mevalonate; 3,5-dihydroxy-3-methylvaleric acid → H+ + adp c10h12n5o10p2 + r 5 phosphomevalonate c6h10o7p in the peroxisome. mevalonate kinase (atp) (EC 2.7.1.36), encoded by Mvk.
- atp c10h12n5o13p3 + r 5 phosphomevalonate c6h10o7p → r 5 diphosphomevalonate c6h10o10p2 + adp c10h12n5o10p2 in the peroxisome. phosphomevalonate kinase (EC 2.7.4.2), encoded by Pmvk.
- r 5 diphosphomevalonate c6h10o10p2 + atp c10h12n5o13p3 → co2 + isopentenyl diphosphate + adp c10h12n5o10p2 + phosphate in the peroxisome. diphosphomevalonate decarboxylase (EC 4.1.1.33), encoded by Mvd.
- dimethylallyl diphosphate + isopentenyl diphosphate → geranyl diphosphate + diphosphate in the peroxisome. dimethylallyltranstransferase (EC 2.5.1.1), encoded by Fdps.
- isopentenyl diphosphate + geranyl diphosphate → diphosphate + farnesyl diphosphate in the peroxisome. geranyltranstransferase (EC 2.5.1.10), encoded by Fdps.
- isopentenyl diphosphate ⇌ dimethylallyl diphosphate in the peroxisome. isopentenyl-diphosphate D-isomerase (EC 5.3.3.2), encoded by Idi1 or Idi2.
- h2o + acetyl-coa + acetoacetyl-coa → H+ + CoA + hydroxymethylglutaryl coa c27h39n7o20p3s in the cytosol. Hydroxymethylglutaryl CoA synthase (ir), encoded by Hmgcs1.
- 2 NADP+ + CoA + (r)-mevalonate; 3,5-dihydroxy-3-methylvaleric acid ⇌ 2 H+ + 2 NADPH + hydroxymethylglutaryl coa c27h39n7o20p3s in the cytosol. (R)-Mevalonate:NADP+ Oxidoreductase (Coa Acylating), encoded by Hmgcr.
- hydroxymethylglutaryl coa c27h39n7o20p3s → acetyl-coa + acetoacetate in the peroxisome. hydroxymethylglutaryl-CoA lyase (EC 4.1.3.4), encoded by Hmgcl.
- 2 acetyl-coa → CoA + acetoacetyl-coa in the peroxisome. acetyl-CoA C-acetyltransferase, mitochondrial (EC 2.3.1.9), encoded by Acat1.
- H+ + CoA + hydroxymethylglutaryl coa c27h39n7o20p3s ⇌ h2o + acetyl-coa + acetoacetyl-coa in the peroxisome. (S)-3-Hydroxy-3-methylglutaryl-CoA acetoacetyl-CoA-lyase (CoA-acetylating) Synthesis and degradation of ketone bodies / Valine, leucine and isoleucine degradation / Butanoate metabolism EC:2.3.3.10, encoded by Hmgcs1.
- H+ + NADPH + presqualene diphosphate → diphosphate + NADP+ + squalene in the cytosol. Presqualene-Diphosphate Diphosphate-Lyase (Reducing, Squalene-Forming), encoded by Fdft1.
- H+ + o2 + NADPH + squalene → h2o + NADP+ + squalene 2,3-epoxide in the cytosol. Squalene, NADPH:Oxygen Oxidoreductase (2, 3-Epoxidizing), encoded by Sqle.
- squalene 2,3-epoxide → lanosterol in the cytosol. (S)-2, 3-Epoxysqualene Mutase (Cyclizing, Lanosterol-Forming), encoded by Lss.
- H+ + o2 + NADPH + lanosterol → h2o + NADP+ + 4,4-dimethyl-14alpha-hydroxymethyl-5alpha-cholesta-8,24-dien-3beta-ol in the cytosol. Sterol 14Alpha-Demethylase, encoded by LOC100762189.
- H+ + o2 + NADPH + 4,4-dimethyl-14alpha-hydroxymethyl-5alpha-cholesta-8,24-dien-3beta-ol → 2 h2o + NADP+ + 4,4-dimethyl-14alpha-formyl-5alpha-cholesta-8,24-dien-3beta-ol in the cytosol. Sterol 14Alpha-Demethylase, encoded by LOC100762189.
- o2 + NADPH + 4,4-dimethyl-14alpha-formyl-5alpha-cholesta-8,24-dien-3beta-ol → h2o + formate + NADP+ + 4,4-dimethyl-5alpha-cholesta-8,14,24-trien-3beta-ol in the cytosol. Sterol 14Alpha-Demethylase, encoded by LOC100762189.
- H+ + NADPH + 4,4-dimethyl-5alpha-cholesta-8,14,24-trien-3beta-ol → NADP+ + 14-demethyllanosterol in the cytosol. 4, 4-Dimethyl-5A-Cholesta-8, 24-Dien-3B-Ol:NADP+ D14-Oxidoreductase, encoded by Lbr or Tm7sf2.
- H+ + o2 + NADPH + 14-demethyllanosterol → h2o + NADP+ + 4'-hydroxymethyl-4'-methyl-5'-cholesta-8,24-dien-3'-ol in the cytosol. Methylsterol Monooxygenase, encoded by Msmo1 or Faxdc2.
- H+ + o2 + NADPH + 4'-hydroxymethyl-4'-methyl-5'-cholesta-8,24-dien-3'-ol → 2 h2o + NADP+ + 4'-formyl-4'-methyl-5'-cholesta-8,24-dien-3'-ol in the cytosol. Methylsterol Monooxygenase, encoded by Msmo1 or Faxdc2.
- H+ + o2 + NADPH + 4'-formyl-4'-methyl-5'-cholesta-8,24-dien-3'-ol → h2o + NADP+ + 4alpha-methylzymosterol-4-carboxylate in the cytosol. Methylsterol Monooxygenase, encoded by Msmo1 or Faxdc2.
- NADP+ + 4alpha-methylzymosterol-4-carboxylate → H+ + co2 + NADPH + 3-keto-4-methylzymosterol in the cytosol. 3Beta-Hydroxysteroid-4Alpha-Carboxylate 3-Dehydrogenase (Decarboxylating), encoded by Nsdhl.
- H+ + NADPH + 3-keto-4-methylzymosterol ⇌ NADP+ + 4alpha-methylzymosterol in the cytosol. 3Beta-Hydroxysteroid 3-Dehydrogenase, encoded by Hsd17b7.
- H+ + o2 + NADPH + 4alpha-methylzymosterol → h2o + NADP+ + 4'-hydroxymethyl-5'-cholesta-8,24-dien-3'-ol in the cytosol. Methylsterol Monooxygenase, encoded by Msmo1 or Faxdc2.
- H+ + o2 + NADPH + 4'-hydroxymethyl-5'-cholesta-8,24-dien-3'-ol → 2 h2o + NADP+ + 4'-formyl-5'-cholesta-8,24-dien-3'-ol in the cytosol. Methylsterol Monooxygenase, encoded by Msmo1 or Faxdc2.
- H+ + o2 + NADPH + 4'-formyl-5'-cholesta-8,24-dien-3'-ol → h2o + NADP+ + 4'-carboxy-5'-cholesta-8,24-dien-3'-ol in the cytosol. Methylsterol Monooxygenase, encoded by Msmo1 or Faxdc2.
- NADP+ + 4'-carboxy-5'-cholesta-8,24-dien-3'-ol → H+ + co2 + NADPH + 5alpha-Cholesta-8,24-dien-3-one in the cytosol. 3Beta-Hydroxysteroid-4Alpha-Carboxylate 3-Dehydrogenase (Decarboxylating), encoded by Nsdhl.
- H+ + NADPH + 5alpha-Cholesta-8,24-dien-3-one → NADP+ + zymosterol c27h44o in the cytosol. 3Beta-Hydroxysteroid 3-Dehydrogenase, encoded by Hsd17b7.
- zymosterol c27h44o → 5alpha-cholesta-7,24-dien-3beta-ol in the cytosol. Cholestenol Delta-Isomerase, encoded by Ebp.
- H+ + o2 + NADPH + 5alpha-cholesta-7,24-dien-3beta-ol → 2 h2o + NADP+ + 7-dehydrodesmosterol in the cytosol. HMR 1516, encoded by Sc5d.
- H+ + NADPH + 7-dehydrodesmosterol ⇌ NADP+ + cholesta-5,7-dien-3beta-ol in the cytosol. GapFill-R07507, encoded by Dhcr24.
- H+ + NADPH + cholesta-5,7-dien-3beta-ol → NADP+ + chsterol c in the cytosol. Cholesterol:NADP+ Delta7-Oxidoreductase, encoded by Dhcr7.
- chsterol c + rtotalcoa c → CoA + cholesterol ester in the cytosol. esterification of cholesterol to cholesterol ester within enterocytes, encoded by Soat1 or Soat2.
- chsterol c + R group 1 Coenzyme A → CoA + cholesterol ester in the cytosol. sterol O-acyltransferase (acyl-Coenzyme A: cholesterol acyltransferase) 1, encoded by Soat1 or Soat2.
- chsterol c + r group 2 coenzyme a → CoA + cholesterol ester in the cytosol. sterol O-acyltransferase (acyl-Coenzyme A: cholesterol acyltransferase) 1, encoded by Soat1 or Soat2.
- H+ + NADPH + 7-dehydrodesmosterol ⇌ NADP+ + desmosterol; 3beta-cholesta-5,24-dien-3-ol in the cytosol. RE2410 (EC 1.3.1.21), no gene assigned.
- H+ + NADPH + desmosterol; 3beta-cholesta-5,24-dien-3-ol → NADP+ + chsterol c in the cytosol. Cholesterol:NADP+ Delta24-Oxidoreductase, encoded by Dhcr24.
- NAD+ + 4alpha-methylzymosterol-4-carboxylate → H+ + NADH + co2 + 3-keto-4-methylzymosterol in the cytosol. 3Beta-Hydroxysteroid-4Alpha-Carboxylate 3-Dehydrogenase (Decarboxylating), encoded by Nsdhl.
- 2 H+ + 3 o2 + 3 NADPH + lanosterol → 4 h2o + formate + 3 NADP+ + 4,4-dimethyl-5alpha-cholesta-8,14,24-trien-3beta-ol in the cytosol. Cytochrome P450 Lanosterol 14-Alpha-Demethylase (NADP), encoded by LOC100762189.
- H+ + NADPH + lanosterol ⇌ NADP+ + 24,25-dihydrolanosterol in the cytosol. RE2407C, no gene assigned.
- H+ + o2 + NADPH + 24,25-dihydrolanosterol → h2o + NADP+ + 4,4-dimethyl-14alpha-hydroxymethyl-5alpha-cholest-8-en-3beta-ol in the cytosol. Sterol 14Alpha-Demethylase, encoded by LOC100762189.
- H+ + o2 + NADPH + 4,4-dimethyl-14alpha-hydroxymethyl-5alpha-cholest-8-en-3beta-ol → 2 h2o + NADP+ + 4,4-dimethyl-14alpha-formyl-5alpha-cholest-8-en-3beta-ol in the cytosol. Sterol 14Alpha-Demethylase, encoded by LOC100762189.
- o2 + NADPH + 4,4-dimethyl-14alpha-formyl-5alpha-cholest-8-en-3beta-ol → h2o + formate + NADP+ + 4,4-dimethyl-5alpha-cholesta-8,14-dien-3beta-ol in the cytosol. Sterol 14Alpha-Demethylase, encoded by LOC100762189.
- H+ + NADPH + 4,4-dimethyl-5alpha-cholesta-8,14-dien-3beta-ol → NADP+ + 4,4-dimethylcholesta-8(9)-en-3beta-ol in the cytosol. Delta14-Sterol Reductase, encoded by Lbr or Tm7sf2.
- H+ + o2 + NADPH + 4,4-dimethylcholesta-8(9)-en-3beta-ol → h2o + NADP+ + 4'-hydroxymethyl-4'-methyl-5'-cholesta-8-en-3'-ol in the cytosol. Methylsterol Monooxygenase, encoded by Msmo1 or Faxdc2.
- H+ + o2 + NADPH + 4'-hydroxymethyl-4'-methyl-5'-cholesta-8-en-3'-ol → 2 h2o + NADP+ + 4'-formyl-4'-methyl-5'-cholesta-8-en-3'-ol in the cytosol. Methylsterol Monooxygenase, encoded by Msmo1 or Faxdc2.
- H+ + o2 + NADPH + 4'-formyl-4'-methyl-5'-cholesta-8-en-3'-ol → h2o + NADP+ + 4'-carboxy-4'-methyl-5'-cholesta-8-en-3'-ol in the cytosol. Methylsterol Monooxygenase, encoded by Msmo1 or Faxdc2.
- NADP+ + 4'-carboxy-4'-methyl-5'-cholesta-8-en-3'-ol → H+ + co2 + NADPH + 4'-methyl-5'-cholesta-8-en-3-one in the cytosol. 3Beta-Hydroxysteroid-4Alpha-Carboxylate 3-Dehydrogenase (Decarboxylating), encoded by Nsdhl.
- H+ + NADPH + 4'-methyl-5'-cholesta-8-en-3-one → NADP+ + 4'-methyl-cholesta-8-enol in the cytosol. 3Beta-Hydroxysteroid 3-Dehydrogenase, encoded by Hsd17b7.
- H+ + o2 + NADPH + 4'-methyl-cholesta-8-enol → h2o + NADP+ + 4alpha-hydroxymethyl-5alpha-cholesta-8-en-3beta-ol in the cytosol. Methylsterol Monooxygenase, encoded by Msmo1 or Faxdc2.
- H+ + o2 + NADPH + 4alpha-hydroxymethyl-5alpha-cholesta-8-en-3beta-ol → 2 h2o + NADP+ + 4alpha-formyl-5alpha-cholesta-8-en-3beta-ol in the cytosol. Methylsterol Monooxygenase, encoded by Msmo1 or Faxdc2.
- H+ + o2 + NADPH + 4alpha-formyl-5alpha-cholesta-8-en-3beta-ol → h2o + NADP+ + 4'-carboxy-5'-cholesta-8-en-3'-ol in the cytosol. Methylsterol Monooxygenase, encoded by Msmo1 or Faxdc2.
- NADP+ + 4'-carboxy-5'-cholesta-8-en-3'-ol → H+ + co2 + NADPH + 5alpha-cholest-8-en-3-one in the cytosol. 3Beta-Hydroxysteroid-4Alpha-Carboxylate 3-Dehydrogenase (Decarboxylating), encoded by Nsdhl.
- H+ + NADPH + 5alpha-cholest-8-en-3-one → NADP+ + 5alpha-cholest-8-en-3beta-ol in the cytosol. 3Beta-Hydroxysteroid 3-Dehydrogenase, encoded by Hsd17b7.
- 5alpha-cholest-8-en-3beta-ol ⇌ 5alpha-cholest-7-en-3beta-ol in the cytosol. RE3136, encoded by Ebp.
- H+ + NADH + o2 + 5alpha-cholest-7-en-3beta-ol → 2 h2o + NAD+ + cholesta-5,7-dien-3beta-ol in the cytosol. HMR 1557, encoded by Sc5d.
- chsterol c + phosphatidylcholine → lysophosphatidylcholine + cholesterol ester in the extracellular space. Lecithin-cholesterol acyltransferase, encoded by Lcat.
- H+ + NADPH + 2 farnesyl diphosphate → NADP+ + 2 diphosphate + squalene c30h50 in the endoplasmic reticulum. Squalene synthase (EC 2.5.1.21), encoded by Fdft1.
- H+ + NADPH + presqualene diphosphate ⇌ NADP+ + diphosphate + squalene c30h50 in the endoplasmic reticulum. Presqualene Diphosphate:Farnesyl-Diphosphate Farnesyltransferase, encoded by Fdft1.
- o2 + H+ + NADPH + squalene c30h50 → h2o + NADP+ + s squalene 2 3 epoxide c30h50o in the endoplasmic reticulum. Squalene epoxidase, endoplasmic reticular (NADP) (EC 1.14.13.132, 1.14.14.17, 1.14.99.7), encoded by Sqle.
- s squalene 2 3 epoxide c30h50o → lanosterol c30h50o in the endoplasmic reticulum. lanosterol synthase (EC 5.4.99.7), encoded by Lss.
- 3 o2 + 2 H+ + 3 NADPH + lanosterol c30h50o → 4 h2o + 3 NADP+ + 4 4 dimethylcholesta 8 14 24 trienol c29h46o + formate in the endoplasmic reticulum. cytochrome P450 lanosterol 14-alpha-demethylase, encoded by LOC100762189.
- H+ + NADPH + 4 4 dimethylcholesta 8 14 24 trienol c29h46o ⇌ NADP+ + 4 4 dimethylzymosterol c29h48o in the endoplasmic reticulum. C-14 sterol reductase, encoded by Tm7sf2.
- 3 o2 + 3 H+ + 3 NADPH + 4 4 dimethylzymosterol c29h48o → 4 h2o + 3 NADP+ + 4 methylzymosterol intermediate 1 c29h46o3 in the endoplasmic reticulum. C-4 sterol methyl oxidase (4,4-dimethylzymosterol), encoded by Msmo1 or Faxdc2.
- NADP+ + 4 methylzymosterol intermediate 1 c29h46o3 ⇌ co2 + H+ + NADPH + 4 methylzymosterol intermediate 2 c28h44o in the endoplasmic reticulum. C-3 sterol dehydrogenase (4-methylzymosterol), encoded by Nsdhl or LOC100768776.
- o2 + NADP+ + 4 methylzymosterol intermediate 2 c28h44o → co2 + H+ + NADPH + 5alpha-Cholesta-8,24-dien-3-one in the endoplasmic reticulum. C-4 methyl sterol oxidase, encoded by Nsdhl.
- H+ + NADPH + 5alpha-Cholesta-8,24-dien-3-one → NADP+ + zymosterol c27h44o in the endoplasmic reticulum. C-3 sterol keto reductase (zymosterol), encoded by Hsd17b7.
- zymosterol c27h44o + FADH2 → FAD + 5alpha-cholest-8-en-3beta-ol in the endoplasmic reticulum. 24-dehydrocholesterol reductase [Precursor], encoded by Dhcr24.
- 5alpha-cholest-8-en-3beta-ol ⇌ 5alpha-cholest-7-en-3beta-ol in the endoplasmic reticulum. 3-beta-hydroxysteroid-delta(8),delta(7)-isomerase (EC 5.3.3.5), encoded by Ebp.
- o2 + H+ + NADPH + 5alpha-cholest-7-en-3beta-ol → 2 h2o + NADP+ + cholesta-5,7-dien-3beta-ol in the endoplasmic reticulum. Lathosterol oxidase (EC 1.14.21.6), encoded by Sc5d or Cyp7a1.
- H+ + NADPH + cholesta-5,7-dien-3beta-ol → NADP+ + chsterol c in the endoplasmic reticulum. 7-dehydrocholesterol reductase (EC 1.3.1.21), encoded by Dhcr7.
- chsterol c + lauroyl coenzyme a → CoA + cholest-5-en-3beta-yl dodecanoate in the endoplasmic reticulum. Acyl Coenzyme A:Cholesterol O-Acyltransferase, encoded by Soat1 or Soat2.
- h2o + cholest-5-en-3beta-yl dodecanoate → H+ + chsterol c + dodecanoic acid in the endoplasmic reticulum. Steryl-Ester Acylhydrolase, encoded by Lipa or Cel.
- chsterol c + tridecanoyl coenzyme a → CoA + cholesterol-ester-tridec in the endoplasmic reticulum. Acyl Coenzyme A:Cholesterol O-Acyltransferase, encoded by Soat1 or Soat2.
- h2o + cholesterol-ester-tridec → H+ + chsterol c + tridecanoic acid in the endoplasmic reticulum. Steryl-Ester Acylhydrolase, encoded by Lipa or Cel.
- chsterol c + myristoyl coenzyme a → CoA + cholest-5-en-3beta-yl tetradecanoate in the endoplasmic reticulum. Acyl Coenzyme A:Cholesterol O-Acyltransferase, encoded by Soat1 or Soat2.
- h2o + cholest-5-en-3beta-yl tetradecanoate → H+ + chsterol c + tetradecanoic acid in the endoplasmic reticulum. Steryl-Ester Acylhydrolase, encoded by Lipa or Cel.
- chsterol c + 9e-tetradecenoyl coenzyme a → CoA + cholest-5-en-3b-yl (9z-tetradecenoate) in the endoplasmic reticulum. Acyl Coenzyme A:Cholesterol O-Acyltransferase, encoded by Soat1 or Soat2.
- h2o + cholest-5-en-3b-yl (9z-tetradecenoate) → H+ + chsterol c + 9e-tetradecenoic acid (n-c14:1) in the endoplasmic reticulum. Steryl-Ester Acylhydrolase, encoded by Lipa or Cel.
- chsterol c + cis-7-tetradecenoyl-CoA → CoA + cholesterol-ester-7-tetrade in the endoplasmic reticulum. Acyl Coenzyme A:Cholesterol O-Acyltransferase, encoded by Soat1 or Soat2.
- h2o + cholesterol-ester-7-tetrade → H+ + chsterol c + 7z-tetradecenoic acid in the endoplasmic reticulum. Steryl-Ester Acylhydrolase, encoded by Lipa or Cel.
- chsterol c + (5Z)-tetradecenoyl-CoA(4-) → CoA + cholesterol-ester-5-tetra in the endoplasmic reticulum. Acyl Coenzyme A:Cholesterol O-Acyltransferase, encoded by Soat1 or Soat2.
- h2o + cholesterol-ester-5-tetra → H+ + chsterol c + 5z-tetradecenoic acid in the endoplasmic reticulum. Steryl-Ester Acylhydrolase, encoded by Lipa or Cel.
- chsterol c + pentadecanoyl coenzyme a → CoA + cholest-5-en-3b-yl (pentadecanoate) in the endoplasmic reticulum. Acyl Coenzyme A:Cholesterol O-Acyltransferase, encoded by Soat1 or Soat2.
- h2o + cholest-5-en-3b-yl (pentadecanoate) → H+ + chsterol c + pentadecanoic acid in the endoplasmic reticulum. Steryl-Ester Acylhydrolase, encoded by Lipa or Cel.
- chsterol c + 7z-hexadecenoyl coenzyme a → CoA + cholesterol-ester-7-hexa in the endoplasmic reticulum. Acyl Coenzyme A:Cholesterol O-Acyltransferase, encoded by Soat1 or Soat2.
- h2o + cholesterol-ester-7-hexa → H+ + chsterol c + 7z-hexadecenoic acid in the endoplasmic reticulum. Steryl-Ester Acylhydrolase, encoded by Lipa or Cel.
- chsterol c + heptadecanoyl coenzyme a → CoA + cholest-5-en-3b-yl (heptadecanoate) in the endoplasmic reticulum. Acyl Coenzyme A:Cholesterol O-Acyltransferase, encoded by Soat1 or Soat2.
- h2o + cholest-5-en-3b-yl (heptadecanoate) → H+ + chsterol c + margaric acid in the endoplasmic reticulum. Steryl-Ester Acylhydrolase, encoded by Lipa or Cel.
- chsterol c + 10z-heptadecenoyl coenzyme a → CoA + cholest-5-en-3b-yl (9z-heptadecenoate) in the endoplasmic reticulum. Acyl Coenzyme A:Cholesterol O-Acyltransferase, encoded by Soat1 or Soat2.
- h2o + cholest-5-en-3b-yl (9z-heptadecenoate) → H+ + chsterol c + 10z-heptadecenoic acid in the endoplasmic reticulum. Steryl-Ester Acylhydrolase, encoded by Lipa or Cel.
- chsterol c + 9z-heptadecenoyl coenzyme a → CoA + cholesterol-ester-9-heptade in the endoplasmic reticulum. Acyl Coenzyme A:Cholesterol O-Acyltransferase, encoded by Soat1 or Soat2.
- h2o + cholesterol-ester-9-heptade → H+ + chsterol c + 9z-heptadecenoic acid in the endoplasmic reticulum. Steryl-Ester Acylhydrolase, encoded by Lipa or Cel.
- chsterol c + 13z-octadecenoyl coenzyme a → CoA + cholesterol-ester-13-octade in the endoplasmic reticulum. Acyl Coenzyme A:Cholesterol O-Acyltransferase, encoded by Soat1 or Soat2.
- h2o + cholesterol-ester-13-octade → H+ + chsterol c + 13z-octadecenoic acid in the endoplasmic reticulum. Steryl-Ester Acylhydrolase, encoded by Lipa or Cel.
- chsterol c + cis-vaccenoyl CoA → CoA + cholesterol-ester-cis-vac in the endoplasmic reticulum. Acyl Coenzyme A:Cholesterol O-Acyltransferase, encoded by Soat1 or Soat2.
- h2o + cholesterol-ester-cis-vac → H+ + chsterol c + vaccenic acid in the endoplasmic reticulum. Steryl-Ester Acylhydrolase, encoded by Lipa or Cel.
- chsterol c + 9e-octadecenoic acid → CoA + cholesterol-ester-9-octa in the endoplasmic reticulum. Acyl Coenzyme A:Cholesterol O-Acyltransferase, encoded by Soat1 or Soat2.
- h2o + cholesterol-ester-9-octa → H+ + chsterol c + elaidic acid in the endoplasmic reticulum. Steryl-Ester Acylhydrolase, encoded by Lipa or Cel.
- chsterol c + 6Z,9Z-octadecadienoyl-CoA → CoA + cholesterol-ester-6,9-octa in the endoplasmic reticulum. Acyl Coenzyme A:Cholesterol O-Acyltransferase, encoded by Soat1 or Soat2.
- h2o + cholesterol-ester-6,9-octa → H+ + chsterol c + linoelaidic acid (all trans c18:2) in the endoplasmic reticulum. Steryl-Ester Acylhydrolase, encoded by Lipa or Cel.
- chsterol c + nonadecanoyl coenzyme a → CoA + cholest-5-en-3beta-yl nonadecanoate in the endoplasmic reticulum. Acyl Coenzyme A:Cholesterol O-Acyltransferase, encoded by Soat1 or Soat2.
- h2o + cholest-5-en-3beta-yl nonadecanoate → H+ + chsterol c + nonadecanoic acid in the endoplasmic reticulum. Steryl-Ester Acylhydrolase, encoded by Lipa or Cel.
- chsterol c + arachidyl coenzyme a → CoA + cholest-5-en-3beta-yl eicosanoate in the endoplasmic reticulum. Acyl Coenzyme A:Cholesterol O-Acyltransferase, encoded by Soat1 or Soat2.
- h2o + cholest-5-en-3beta-yl eicosanoate → H+ + chsterol c + arachidic acid in the endoplasmic reticulum. Steryl-Ester Acylhydrolase, encoded by Lipa or Cel.
- chsterol c + 13z-eicosenoyl coenzyme a → CoA + cholesterol-ester-13-eicose in the endoplasmic reticulum. Acyl Coenzyme A:Cholesterol O-Acyltransferase, encoded by Soat1 or Soat2.
- h2o + cholesterol-ester-13-eicose → H+ + chsterol c + 13z-eicosenoic acid in the endoplasmic reticulum. Steryl-Ester Acylhydrolase, encoded by Lipa or Cel.
- chsterol c + 11-cis-eicosenoyl-coa → CoA + cholest-5-en-3beta-yl (11z-eicosenoate) in the endoplasmic reticulum. Acyl Coenzyme A:Cholesterol O-Acyltransferase, encoded by Soat1 or Soat2.
- h2o + cholest-5-en-3beta-yl (11z-eicosenoate) → H+ + chsterol c + 11-cis-eicosenoate in the endoplasmic reticulum. Steryl-Ester Acylhydrolase, encoded by Lipa or Cel.
- chsterol c + 9z-eicosenoyl coenzyme a → CoA + cholesterol-ester-9-eicose in the endoplasmic reticulum. Acyl Coenzyme A:Cholesterol O-Acyltransferase, encoded by Soat1 or Soat2.
- h2o + cholesterol-ester-9-eicose → H+ + chsterol c + 9z-eicosenoic acid in the endoplasmic reticulum. Steryl-Ester Acylhydrolase, encoded by Lipa or Cel.
- chsterol c + 8z,11z-eicosadienoyl coenzyme a → CoA + cholesterol-ester-8,11-eico in the endoplasmic reticulum. Acyl Coenzyme A:Cholesterol O-Acyltransferase, encoded by Soat1 or Soat2.
- h2o + cholesterol-ester-8,11-eico → H+ + chsterol c + 8z,11z-eicosadienoic acid in the endoplasmic reticulum. Steryl-Ester Acylhydrolase, encoded by Lipa or Cel.
- chsterol c + 5z,8z,11z-eicosatrienoyl coenzyme a → CoA + cholesterol-ester-5,8,11-eico in the endoplasmic reticulum. Acyl Coenzyme A:Cholesterol O-Acyltransferase, encoded by Soat1 or Soat2.
- h2o + cholesterol-ester-5,8,11-eico → chsterol c + 5z,8z,11z-eicosatrienoic acid in the endoplasmic reticulum. Steryl-Ester Acylhydrolase, encoded by Lipa or Cel.
- chsterol c + heneicosanoyl coenzyme a → CoA + cholesterol-ester-heneico in the endoplasmic reticulum. Acyl Coenzyme A:Cholesterol O-Acyltransferase, encoded by Soat1 or Soat2.
- h2o + cholesterol-ester-heneico → H+ + chsterol c + heneicosanoic acid in the endoplasmic reticulum. Steryl-Ester Acylhydrolase, encoded by Lipa or Cel.
- chsterol c + docosanoyl coenzyme a → CoA + cholest-5-en-3beta-yl docosanoate in the endoplasmic reticulum. Acyl Coenzyme A:Cholesterol O-Acyltransferase, encoded by Soat1 or Soat2.
- h2o + cholest-5-en-3beta-yl docosanoate → H+ + chsterol c + docosanoic acid in the endoplasmic reticulum. Steryl-Ester Acylhydrolase, encoded by Lipa or Cel.
- chsterol c + Docosenoyl-CoA → CoA + cholest-5-en-3b-yl (13z-docosenoate) in the endoplasmic reticulum. Acyl Coenzyme A:Cholesterol O-Acyltransferase, encoded by Soat1 or Soat2.
- h2o + cholest-5-en-3b-yl (13z-docosenoate) → H+ + chsterol c + 13-docosenoate in the endoplasmic reticulum. Steryl-Ester Acylhydrolase, encoded by Lipa or Cel.
- chsterol c + 11z-docosenoyl coenzyme a → CoA + cholesterol-ester-11-docose in the endoplasmic reticulum. Acyl Coenzyme A:Cholesterol O-Acyltransferase, encoded by Soat1 or Soat2.
- h2o + cholesterol-ester-11-docose → H+ + chsterol c + 11z-docosenoic acid in the endoplasmic reticulum. Steryl-Ester Acylhydrolase, encoded by Lipa or Cel.
- chsterol c + tricosanoyl coenzyme a → CoA + cholesterol-ester-trico in the endoplasmic reticulum. Acyl Coenzyme A:Cholesterol O-Acyltransferase, encoded by Soat1 or Soat2.
- h2o + cholesterol-ester-trico → H+ + chsterol c + tricosanoic acid in the endoplasmic reticulum. Steryl-Ester Acylhydrolase, encoded by Lipa or Cel.
- chsterol c + Lignoceroyl coenzyme A → CoA + cholesterol-ester-tetraco in the endoplasmic reticulum. Acyl Coenzyme A:Cholesterol O-Acyltransferase, encoded by Soat1 or Soat2.
- h2o + cholesterol-ester-tetraco → H+ + chsterol c + lignocerate in the endoplasmic reticulum. Steryl-Ester Acylhydrolase, encoded by Lipa or Cel.
- chsterol c + nervonyl coenzyme a → CoA + cholest-5-en-3beta-yl (15z-tetracosenoate) in the endoplasmic reticulum. Acyl Coenzyme A:Cholesterol O-Acyltransferase, encoded by Soat1 or Soat2.
- h2o + cholest-5-en-3beta-yl (15z-tetracosenoate) → H+ + chsterol c + nervonic acid in the endoplasmic reticulum. Steryl-Ester Acylhydrolase, encoded by Lipa or Cel.
- chsterol c + hexacosanoyl coa n c260coa c47h82n7o17p3s → CoA + cholesterol-ester-hexacosa in the endoplasmic reticulum. Acyl Coenzyme A:Cholesterol O-Acyltransferase, encoded by Soat1 or Soat2.
- h2o + cholesterol-ester-hexacosa → H+ + chsterol c + Hexacosanoic acid in the endoplasmic reticulum. Steryl-Ester Acylhydrolase, encoded by Lipa or Cel.
- chsterol c + 17z-hexacosenoyl coenzyme a → CoA + cholesterol-ester-hexecose in the endoplasmic reticulum. Acyl Coenzyme A:Cholesterol O-Acyltransferase, encoded by Soat1 or Soat2.
- h2o + cholesterol-ester-hexecose → H+ + chsterol c + 17z-hexacosenoic acid in the endoplasmic reticulum. Steryl-Ester Acylhydrolase, encoded by Lipa or Cel.
- chsterol c + stearidonyl coenzyme a → CoA + cholesterol-ester-6,9,12,15-octa in the endoplasmic reticulum. Acyl Coenzyme A:Cholesterol O-Acyltransferase, encoded by Soat1 or Soat2.
- h2o + cholesterol-ester-6,9,12,15-octa → H+ + chsterol c + stearidonic acid c18:4, n-3 in the endoplasmic reticulum. Steryl-Ester Acylhydrolase, encoded by Lipa or Cel.
- chsterol c + eicosatetranoyl coenzyme a → CoA + cholesterol-ester-8,11,14,17-eico in the endoplasmic reticulum. Acyl Coenzyme A:Cholesterol O-Acyltransferase, encoded by Soat1 or Soat2.
- h2o + cholesterol-ester-8,11,14,17-eico → H+ + chsterol c + omega-3-arachidonic acid in the endoplasmic reticulum. Steryl-Ester Acylhydrolase, encoded by Lipa or Cel.
- chsterol c + timnodonyl coenzyme a → CoA + Cholest-5-En-3Beta-Yl (5Z,8Z,11Z,14Z,17Z-Eicosapentaenoate) in the endoplasmic reticulum. Acyl Coenzyme A:Cholesterol O-Acyltransferase, encoded by Soat1 or Soat2.
- h2o + Cholest-5-En-3Beta-Yl (5Z,8Z,11Z,14Z,17Z-Eicosapentaenoate) → H+ + chsterol c + 5,8,11,14,17-eicosapentenoic acid in the endoplasmic reticulum. Steryl-Ester Acylhydrolase, encoded by Lipa or Cel.
- chsterol c + clupanodonyl coa → CoA + cholest-5-en-3beta-yl (7z,10z,13z,16z,19z-docosapentaenoate) in the endoplasmic reticulum. Acyl Coenzyme A:Cholesterol O-Acyltransferase, encoded by Soat1 or Soat2.
- h2o + cholest-5-en-3beta-yl (7z,10z,13z,16z,19z-docosapentaenoate) → H+ + chsterol c + docosapentaenoic acid in the endoplasmic reticulum. Steryl-Ester Acylhydrolase, encoded by Lipa or Cel.
- chsterol c + tetracosapentaenoyl coenzyme a, n-3 → CoA + cholesterol-ester-9,12,15,18,21-tetra in the endoplasmic reticulum. Acyl Coenzyme A:Cholesterol O-Acyltransferase, encoded by Soat1 or Soat2.
- h2o + cholesterol-ester-9,12,15,18,21-tetra → H+ + chsterol c + 9z,12z,15z,18z,21z-tetracosapentaenoic acid in the endoplasmic reticulum. Steryl-Ester Acylhydrolase, encoded by Lipa or Cel.
- chsterol c + tetracosahexaenoyl coenzyme a → CoA + cholesterol-ester-6,9,12,15,18,21-tetra in the endoplasmic reticulum. Acyl Coenzyme A:Cholesterol O-Acyltransferase, encoded by Soat1 or Soat2.
- h2o + cholesterol-ester-6,9,12,15,18,21-tetra → H+ + chsterol c + 6z,9z,12z,15z,18z,21z-tetracosahexaenoic acid in the endoplasmic reticulum. Steryl-Ester Acylhydrolase, encoded by Lipa or Cel.
- chsterol c + cervonyl coenzyme a → CoA + Cholest-5-En-3Beta-Yl (4Z,7Z,10Z,13Z,16Z,19Z-Docosahexaenoate) in the endoplasmic reticulum. Acyl Coenzyme A:Cholesterol O-Acyltransferase, encoded by Soat1 or Soat2.
- h2o + Cholest-5-En-3Beta-Yl (4Z,7Z,10Z,13Z,16Z,19Z-Docosahexaenoate) → H+ + chsterol c + cervonic acid, c22:6 n-3 in the endoplasmic reticulum. Steryl-Ester Acylhydrolase, encoded by Lipa or Cel.
- chsterol c + 11z,14z,17z-eicosatrienoyl coenzyme a → CoA + cholesterol-ester-11,14,17-eico in the endoplasmic reticulum. Acyl Coenzyme A:Cholesterol O-Acyltransferase, encoded by Soat1 or Soat2.
- h2o + cholesterol-ester-11,14,17-eico → H+ + chsterol c + 11z,14z,17z-eicosatrienoic acid in the endoplasmic reticulum. Steryl-Ester Acylhydrolase, encoded by Lipa or Cel.
- chsterol c + 13z,16z,19z-docosatrienoyl coenzyme a → CoA + cholesterol-ester-13,16,19-doco in the endoplasmic reticulum. Acyl Coenzyme A:Cholesterol O-Acyltransferase, encoded by Soat1 or Soat2.
- h2o + cholesterol-ester-13,16,19-doco → H+ + chsterol c + 13z,16z,19z-docosatrienoic acid in the endoplasmic reticulum. Steryl-Ester Acylhydrolase, encoded by Lipa or Cel.
- chsterol c + dihomo-gamma-linolenyl coenzyme a → CoA + cholest-5-en-3beta-yl (8z,11z,14z-eicosatrienoate) in the endoplasmic reticulum. Acyl Coenzyme A:Cholesterol O-Acyltransferase, encoded by Soat1 or Soat2.
- h2o + cholest-5-en-3beta-yl (8z,11z,14z-eicosatrienoate) → H+ + chsterol c + dihomo-gamma-linolenic acid (n-6) in the endoplasmic reticulum. Steryl-Ester Acylhydrolase, encoded by Lipa or Cel.
- chsterol c + adrenyl coenzyme a → CoA + cholest-5-en-3beta-yl (7z,10z,13z,16z-docosatetraenoate) in the endoplasmic reticulum. Acyl Coenzyme A:Cholesterol O-Acyltransferase, encoded by Soat1 or Soat2.
- h2o + cholest-5-en-3beta-yl (7z,10z,13z,16z-docosatetraenoate) → H+ + chsterol c + adrenic acid in the endoplasmic reticulum. Steryl-Ester Acylhydrolase, encoded by Lipa or Cel.
- chsterol c + tetracosatetraenoyl coenzyme a → CoA + cholesterol-ester-9,12,15,18-tetraco in the endoplasmic reticulum. Acyl Coenzyme A:Cholesterol O-Acyltransferase, encoded by Soat1 or Soat2.
- h2o + cholesterol-ester-9,12,15,18-tetraco → H+ + chsterol c + 9z,12z,15z,18z-tetracosatetraenoic acid in the endoplasmic reticulum. Steryl-Ester Acylhydrolase, encoded by Lipa or Cel.
- chsterol c + tetracosapentaenoyl coenzyme a, n-6 → CoA + cholesterol-ester-6,9,12,15,18-tetraco in the endoplasmic reticulum. Acyl Coenzyme A:Cholesterol O-Acyltransferase, encoded by Soat1 or Soat2.
- h2o + cholesterol-ester-6,9,12,15,18-tetraco → H+ + chsterol c + 6z,9z,12z,15z,18z-tetracosapentaenoic acid in the endoplasmic reticulum. Steryl-Ester Acylhydrolase, encoded by Lipa or Cel.
- chsterol c + docosa-4,7,10,13,16-pentaenoyl coenzyme a → CoA + cholesterol-ester-4,7,10,13,16-docosa in the endoplasmic reticulum. Acyl Coenzyme A:Cholesterol O-Acyltransferase, encoded by Soat1 or Soat2.
- h2o + cholesterol-ester-4,7,10,13,16-docosa → H+ + chsterol c + (4z,7z,10z,13z,16z)-docosa-4,7,10,13,16-pentaenoic acid in the endoplasmic reticulum. Steryl-Ester Acylhydrolase, encoded by Lipa or Cel.
- chsterol c + (11z,14z)-icosadienoyl coenzyme a → CoA + cholest-5-en-3beta-yl (11z,14z-eicosadienoate) in the endoplasmic reticulum. Acyl Coenzyme A:Cholesterol O-Acyltransferase, encoded by Soat1 or Soat2.
- h2o + cholest-5-en-3beta-yl (11z,14z-eicosadienoate) → H+ + chsterol c + 11z,14z-eicosadienoic acid in the endoplasmic reticulum. Steryl-Ester Acylhydrolase, encoded by Lipa or Cel.
- chsterol c + 13z,16z-docosadienoyl coenzyme a → CoA + cholest-5-en-3beta-yl (13z,16z-docosadienoate) in the endoplasmic reticulum. Acyl Coenzyme A:Cholesterol O-Acyltransferase, encoded by Soat1 or Soat2.
- h2o + cholest-5-en-3beta-yl (13z,16z-docosadienoate) → H+ + chsterol c + 13z,16z-docosadienoic acid in the endoplasmic reticulum. Steryl-Ester Acylhydrolase, encoded by Lipa or Cel.
- NADP+ + 5alpha-cholest-7-en-3beta-ol ⇌ H+ + NADPH + 5alpha-cholesta-7,24-dien-3beta-ol in the endoplasmic reticulum. lanosterol D24-reductase Biosynthesis of steroids EC:1.3.1.72, encoded by Dhcr24.
- FADH2 + 5alpha-cholesta-7,24-dien-3beta-ol → FAD + 5alpha-cholest-7-en-3beta-ol in the endoplasmic reticulum. 24-dehydrocholesterol reductase [Precursor], encoded by Dhcr24 or Cyp7a1.
- 5alpha-cholest-7-en-3beta-ol ⇌ 5alpha-cholest-8-en-3beta-ol in the endoplasmic reticulum. 5Alpha-Cholest-7-En-3Beta-Ol Delta7-Delta8-Isomerase, encoded by Ebp.
- H+ + NADPH + zymosterol c27h44o ⇌ NADP+ + 5alpha-cholest-8-en-3beta-ol in the endoplasmic reticulum. 24-dehydrocholesterol reductase (NADPH) (EC 1.3.1.72), encoded by Dhcr24.
- o2 + H+ + NADPH + 5alpha-cholesta-7,24-dien-3beta-ol → 2 h2o + NADP+ + 7-dehydrodesmosterol in the endoplasmic reticulum. Lathosterol oxidase, encoded by Sc5d.
- H+ + NADPH + 7-dehydrodesmosterol → NADP+ + desmosterol; 3beta-cholesta-5,24-dien-3-ol in the endoplasmic reticulum. 7-dehydrocholesterol reductase (EC 1.3.1.21), encoded by Dhcr7.
- FADH2 + desmosterol; 3beta-cholesta-5,24-dien-3-ol → FAD + chsterol c in the endoplasmic reticulum. 24-dehydrocholesterol reductase [Precursor], encoded by Dhcr24.
- zymosterol c27h44o → 5alpha-cholesta-7,24-dien-3beta-ol in the endoplasmic reticulum. 3-beta-hydroxysteroid-delta(8),delta(7)-isomerase (EC 5.3.3.5), encoded by Ebp.
- o2 + NAD+ + 4 methylzymosterol intermediate 2 c28h44o → co2 + H+ + NADH + 5alpha-Cholesta-8,24-dien-3-one in the endoplasmic reticulum. C-4 methyl sterol oxidase, encoded by Msmo1 or Nsdhl or Faxdc2.
- NAD+ + 4 methylzymosterol intermediate 1 c29h46o3 → co2 + H+ + NADH + 4 methylzymosterol intermediate 2 c28h44o in the endoplasmic reticulum. C-3 sterol dehydrogenase (4-methylzymosterol) (EC 5.3.3.1), encoded by Nsdhl or LOC100768776.
- h2o + 1-gamma-linolenoyl-cholesterol, cholesterol-ester (18:3, delta 6, 9, 12) → chsterol c + H+ + gamma-linolenic acid in the lysosome. Hydrolysis of 1-Gamma-Linolenoyl-Cholesterol, Cholesterol-Ester (18:3, Delta 6, 9, 12), encoded by Lipa or Cel.
- h2o + 1-timnodnoyl-cholesterol, cholesterol-ester (20:5, delta 5,8,11,14,17) → chsterol c + H+ + 5,8,11,14,17-eicosapentenoic acid in the lysosome. Steryl-Ester Acylhydrolase, encoded by Lipa or Cel.
- h2o + cholesteryl docosahexanoate, cholesterol-ester (22:6, delta 4,7,10,13,16,19) → chsterol c + H+ + cervonic acid, c22:6 n-3 in the lysosome. Steryl-Ester Acylhydrolase, encoded by Lipa or Cel.
- 2 farnesyl diphosphate → presqualene diphosphate + diphosphate in the endoplasmic reticulum. Farnesyl-diphosphate farnesyltransferase, encoded by Fdft1.
- h2o + acetyl-coa + acetoacetyl-coa → CoA + H+ + hydroxymethylglutaryl coa c27h39n7o20p3s in the mitochondrion. Hydroxymethylglutaryl CoA synthase (ir), encoded by Hmgcs2.
- hydroxymethylglutaryl coa c27h39n7o20p3s → acetyl-coa + acetoacetate in the mitochondrion. hydroxymethylglutaryl-CoA lyase (EC 4.1.3.4), encoded by Hmgcl.
- CoA + atp c10h12n5o13p3 + acetoacetate → amp c10h12n5o7p + diphosphate + acetoacetyl-coa in the mitochondrion. acetoacetyl-CoA synthetase (EC 6.2.1.16), encoded by Aacs.

Subsystem: CHOLESTEROL METABOLISM